# RNA degradation - Streptococcus gallolyticus subsp. gallolyticus ATCC 43143
KEGG pathway sgt03018
Organism: Streptococcus gallolyticus subsp. gallolyticus ATCC 43143 (Prokaryotes > Bacteria > Bacilli > Streptococcus)
Projected from a reference pathway through KEGG orthologs, so not all of it need apply to this organism.
Class: Genetic Information Processing > Folding, sorting and degradation

## Genes
* eno (SGGB_1454): enolase [K01689; EC 4.2.1.11]
* pnpA (SGGB_0265): polyribonucleotide nucleotidyltransferase [K00962; EC 2.7.7.8]
* rnr (SGGB_1638): exoribonuclease R [K12573; EC 3.1.13.1]
* deaD (SGGB_0632): ATP-dependent RNA helicase [K05592; EC 5.6.2.7]
* SGGB_0461: predicted membrane protein [K18682; EC 3.1.-.-]
* SGGB_0845: metallo-beta-lactamase superfamily protein [K12574; EC 3.1.-.-]
* SGGB_1972: metallo-beta-lactamase superfamily protein [K12574; EC 3.1.-.-]
* pfkA (SGGB_0978): 6-phosphofructokinase [K00850; EC 2.7.1.11]
* dnaK (SGGB_0316): molecular chaperone [K04043]
* groEL (SGGB_0123): chaperonin GroEL [K04077; EC 5.6.1.7]
